GCF_001423985 (apachecolab/GEM-Generation-Pipeline): Threonine and Lysine Metabolism
Organism: an organism or community that the file does not name
14 reactions and 17 genes.
The model file names no subsystems; reactions are grouped by the subsystem or pathway that their identifiers have in BiGG, VMH, KEGG or MetaCyc, so a group may be only a fragment of its pathway.

reaction | equation | compartment | EC | gene rule | PMID
ASPK: Aspartate kinase | L-Aspartate + ATP <-> 4-Phospho-L-aspartate + ADP | cytosol | 2.7.2.4 | WP_056067797.1 or WP_056072340.1 | -
ASAD: Aspartate-semialdehyde dehydrogenase | L-Aspartate 4-semialdehyde + NADP+ + Phosphate <-> 4-Phospho-L-aspartate + H+ + NADPH | cytosol | 1.2.1.11 | WP_056067769.1 | -
ATHRDHr: L-allo-threonine dehydrogenase | L-Allo-threonine + NADP+ <-> L-2-Amino-3-oxobutanoate + H+ + NADPH | cytosol | 1.1.1.381 | WP_056066897.1 | -
HSDy: Homoserine dehydrogenase (NADPH) | L-Homoserine + NADP+ <-> L-Aspartate 4-semialdehyde + H+ + NADPH | cytosol | 1.1.1.3 | WP_056070399.1 or WP_056072340.1 | -
DHDPS: Dihydrodipicolinate synthase | L-Aspartate 4-semialdehyde + Pyruvate -> 2,3-Dihydrodipicolinate + 2 H2O + H+ | cytosol | - | WP_056065808.1 | -
DHDPRy: Dihydrodipicolinate reductase (NADPH) | 2,3-Dihydrodipicolinate + H+ + NADPH -> NADP+ + 2,3,4,5-Tetrahydrodipicolinate | cytosol | 1.3.1.26 | WP_056069642.1 | -
THDPS: Tetrahydrodipicolinate succinylase | H2O + Succinyl-CoA + 2,3,4,5-Tetrahydrodipicolinate -> CoA + N-Succinyl-2-L-amino-6-oxoheptanedioate | cytosol | 2.3.1.117 | WP_056070100.1 | -
SDPTA: Succinyldiaminopimelate transaminase | 2-Oxoglutarate + N-Succinyl-LL-2,6-diaminoheptanedioate <-> L-Glutamate + N-Succinyl-2-L-amino-6-oxoheptanedioate | cytosol | 2.6.1.17 | WP_056072369.1 or WP_056072961.1 | -
SDPDS: Succinyl-diaminopimelate desuccinylase | H2O + N-Succinyl-LL-2,6-diaminoheptanedioate -> LL-2,6-Diaminoheptanedioate + Succinate | cytosol | 3.5.1.18 | - | -
DAPE: Diaminopimelate epimerase | LL-2,6-Diaminoheptanedioate <-> Meso-2,6-Diaminoheptanedioate | cytosol | 5.1.1.7 | WP_056069377.1 | -
DAPDC: Diaminopimelate decarboxylase | Meso-2,6-Diaminoheptanedioate + H+ -> CO2 + L-Lysine | cytosol | 4.1.1.20 | WP_056067446.1 or WP_056070430.1 | -
LYSDC: Lysine decarboxylase | H+ + L-Lysine -> 1,5-Diaminopentane + CO2 | cytosol | 4.1.1.18 | WP_056066262.1 | -
THRA: Threonine aldolase | L-Threonine -> Acetaldehyde + Glycine | cytosol | 4.1.2.48, 4.1.2.5 | WP_056065956.1 or WP_056073304.1 | -
THRA2: L-allo-Threonine Aldolase | L-Allo-threonine -> Acetaldehyde + Glycine | cytosol | - | WP_056065956.1 or WP_056073304.1 or WP_056073495.1 | -

Genes: WP_056067769.1, WP_056067797.1, WP_056072340.1, WP_056066897.1, WP_056067446.1, WP_056070430.1, WP_056069377.1, WP_056069642.1, WP_056065808.1, WP_056070399.1, WP_056066262.1, WP_056072369.1, WP_056072961.1, WP_056070100.1, WP_056065956.1, WP_056073304.1, WP_056073495.1